hydroxycinnamic acid tyramine amides biosynthesis in an organism or community that the file does not name
Subsystem of Prokaryote_Universal (emmamglass/reconstructor), a genome-scale metabolic model of an organism or community that the file does not name. It holds 3 reactions.
The model file names no subsystems; reactions are grouped by the subsystem or pathway that their identifiers have in BiGG, VMH, KEGG or MetaCyc, so a group may be only a fragment of its pathway.

1. RXN-8713 (rxn25098_c), EC 2.3.1.110
   Tyramine + Cinnamoyl-CoA -> CoA + H+ + cinnamoyltyramine  (cytosol)

2. RXN-8714 (rxn25099_c), EC 2.3.1.110
   Sinapoyl-CoA + Tyramine -> CoA + H+ + sinapoyltyramine  (cytosol)

3. RXN-8715 (rxn25100_c), EC 2.3.1.110
   4-Coumaroyl-CoA + Tyramine -> CoA + H+ + (4-coumaroyl)tyramine  (cytosol)